One subsystem of Path2Models BMID000000142193, a genome-scale metabolic model of Streptococcus pneumoniae SPN994039: 1 reaction and 1 gene.
The model assigns no subsystems; reactions are grouped by the KEGG pathway of their KEGG reaction, so a group may be only a fragment of its pathway. Arrows are two-way because the pipeline did not curate directions.

1. acetyl-CoA:acetoacetyl-CoA C-acetyltransferase (thioester-hydrolysing, carboxymethyl-forming), EC 2.3.3.10, 4.1.3.5
   H(+) + CoA + (3S)-3-hydroxy-3-methylglutaryl-CoA(5-) ⇌ acetoacetyl-CoA(4-) + H2O + acetyl-CoA(4-)  (intracellular)
   Genes: SPN994039_15060

Subsystem: Synthesis and degradation of ketone bodies